Reactions with no subsystem in Komagataella phaffii GS115 (part 8 of 117)
Subsystem of modelPP_COL (edkerk/pcSecYeastSpecies), a genome-scale metabolic model of Komagataella phaffii GS115. It holds 18080 reactions and 849 genes.

reaction | equation | compartment | EC | gene rule | PMID
TMDPP_no_1_fwd_complex_formation | PAS_chr1-1_0132_folding -> TMDPP_no_1_fwd_complex | cytoplasm | - | - | -
TMDPP_no_1_rvs_complex_formation | PAS_chr1-1_0132_folding -> TMDPP_no_1_rvs_complex | cytoplasm | - | - | -
NP1_no_1_fwd_complex_formation | PAS_chr1-1_0132_folding -> NP1_no_1_fwd_complex | cytoplasm | - | - | -
NP1_no_1_rvs_complex_formation | PAS_chr1-1_0132_folding -> NP1_no_1_rvs_complex | cytoplasm | - | - | -
DURIPP_no_1_fwd_complex_formation | PAS_chr1-1_0132_folding -> DURIPP_no_1_fwd_complex | cytoplasm | - | - | -
DURIPP_no_1_rvs_complex_formation | PAS_chr1-1_0132_folding -> DURIPP_no_1_rvs_complex | cytoplasm | - | - | -
PUNP1_no_1_fwd_complex_formation | PAS_chr1-1_0132_folding -> PUNP1_no_1_fwd_complex | cytoplasm | - | - | -
PUNP1_no_1_rvs_complex_formation | PAS_chr1-1_0132_folding -> PUNP1_no_1_rvs_complex | cytoplasm | - | - | -
PUNP2_no_1_fwd_complex_formation | PAS_chr1-1_0132_folding -> PUNP2_no_1_fwd_complex | cytoplasm | - | - | -
PUNP2_no_1_rvs_complex_formation | PAS_chr1-1_0132_folding -> PUNP2_no_1_rvs_complex | cytoplasm | - | - | -
PUNP3_no_1_fwd_complex_formation | PAS_chr1-1_0132_folding -> PUNP3_no_1_fwd_complex | cytoplasm | - | - | -
PUNP3_no_1_rvs_complex_formation | PAS_chr1-1_0132_folding -> PUNP3_no_1_rvs_complex | cytoplasm | - | - | -
PUNP4_no_1_fwd_complex_formation | PAS_chr1-1_0132_folding -> PUNP4_no_1_fwd_complex | cytoplasm | - | - | -
PUNP4_no_1_rvs_complex_formation | PAS_chr1-1_0132_folding -> PUNP4_no_1_rvs_complex | cytoplasm | - | - | -
PUNP5_no_1_fwd_complex_formation | PAS_chr1-1_0132_folding -> PUNP5_no_1_fwd_complex | cytoplasm | - | - | -
PUNP5_no_1_rvs_complex_formation | PAS_chr1-1_0132_folding -> PUNP5_no_1_rvs_complex | cytoplasm | - | - | -
PUNP6_no_1_fwd_complex_formation | PAS_chr1-1_0132_folding -> PUNP6_no_1_fwd_complex | cytoplasm | - | - | -
PUNP6_no_1_rvs_complex_formation | PAS_chr1-1_0132_folding -> PUNP6_no_1_rvs_complex | cytoplasm | - | - | -
PAS_chr1-1_0132 Misfolding | PAS_chr1-1_0132_folding -> PAS_chr1-1_0132_misfolding | cytoplasm | - | - | -
PAS_chr1-1_0132 Misfolding | PAS_chr1-1_0132_misfolding -> PAS_chr1-1_0132_subunit | cytoplasm | - | - | -
r_PAS_chr1-1_0132_subunit_degradation | 399 H2O + 399 ATP + PAS_chr1-1_0132_subunit -> 399 H+ + 399 Phosphate + 10 L-Glutamine + 17 L-Glutamate + 399 ADP + 9 L-Methionine + 23 L-Serine + 30 L-Alanine + 17 L-Aspartate + 29 Glycine + 9 L-Asparagine + 14 L-Arginine + 11 L-Phenylalanine + 8 L-Lysine + 8 L-Tyrosine + 15 L-Threonine + 2 L-Cysteine + 30 L-Leucine + 13 L-Histidine + 27 L-Valine + 18 L-Proline + 18 L-Isoleucine | cytoplasm | - | - | -
r_PAS_chr1-1_0155_peptide_translation | 886 H2O + 443 ATP + 443 GTP + 5 L-Tyrosyl-tRNA(Tyr) + 16 L-Alanyl-tRNA(Ala) + 7 L-Arginyl-tRNA(Arg) + 6 L-Asparaginyl-tRNA(Asn) + L-Cysteinyl-tRNA(Cys) + 11 L-Glutaminyl-tRNA(Gln) + 14 Glycyl-tRNA(Gly) + 2 L-Histidyl-tRNA(His) + 8 L-Isoleucyl-tRNA(Ile) + 19 L-Leucyl-tRNA(Leu) + 32 L-Lysine-tRNA (Lys) + 2 L-Methionyl-tRNA (Met) + 5 L-Phenylalanyl-tRNA(Phe) + 13 L-Prolyl-tRNA(Pro) + 21 L-Seryl-tRNA(Ser) + 9 L-Threonyl-tRNA(Thr) + L-Tryptophanyl-tRNA(Trp) + 19 L-Valyl-tRNA(Val) + 11 L-Aspartyl-tRNA(Asp) + 19 L-Glutamyl-tRNA(Glu) -> 886 H+ + 886 Phosphate + 443 ADP + 443 GDP + 5 tRNA(Tyr) + 16 tRNA(Ala) + 7 tRNA(Arg) + 6 tRNA(Asn) + tRNA(Cys) + 11 tRNA(Gln) + 14 tRNA(Gly) + 2 tRNA(His) + 8 tRNA(Ile) + 19 tRNA(Leu) + 32 tRNA(Lys) + 2 tRNA(Met) + 5 tRNA(Phe) + 13 tRNA(Pro) + 21 tRNA(Ser) + 9 tRNA(Thr) + tRNA(Trp) + 19 tRNA(Val) + 11 tRNA(Asp) + 19 tRNA (Glu) + PAS_chr1-1_0155_peptide | cytoplasm | - | - | -
r_PAS_chr1-1_0158_peptide_translation | 1058 H2O + 529 ATP + 529 GTP + 8 L-Tyrosyl-tRNA(Tyr) + 31 L-Alanyl-tRNA(Ala) + 6 L-Arginyl-tRNA(Arg) + 16 L-Asparaginyl-tRNA(Asn) + 4 L-Cysteinyl-tRNA(Cys) + 7 L-Glutaminyl-tRNA(Gln) + 27 Glycyl-tRNA(Gly) + 7 L-Histidyl-tRNA(His) + 10 L-Isoleucyl-tRNA(Ile) + 24 L-Leucyl-tRNA(Leu) + 7 L-Lysine-tRNA (Lys) + 9 L-Methionyl-tRNA (Met) + 22 L-Phenylalanyl-tRNA(Phe) + 8 L-Prolyl-tRNA(Pro) + 16 L-Seryl-tRNA(Ser) + 18 L-Threonyl-tRNA(Thr) + 6 L-Tryptophanyl-tRNA(Trp) + 22 L-Valyl-tRNA(Val) + 6 L-Aspartyl-tRNA(Asp) + 10 L-Glutamyl-tRNA(Glu) -> 1058 H+ + 1058 Phosphate + 529 ADP + 529 GDP + 8 tRNA(Tyr) + 31 tRNA(Ala) + 6 tRNA(Arg) + 16 tRNA(Asn) + 4 tRNA(Cys) + 7 tRNA(Gln) + 27 tRNA(Gly) + 7 tRNA(His) + 10 tRNA(Ile) + 24 tRNA(Leu) + 7 tRNA(Lys) + 9 tRNA(Met) + 22 tRNA(Phe) + 8 tRNA(Pro) + 16 tRNA(Ser) + 18 tRNA(Thr) + 6 tRNA(Trp) + 22 tRNA(Val) + 6 tRNA(Asp) + 10 tRNA (Glu) + PAS_chr1-1_0158_peptide | cytoplasm | - | - | -
PAS_chr1-1_0158_Post_translation_PSTA_sec_RAC_complex | PAS_chr1-1_0158_peptide -> PAS_chr1-1_0158_translocate_1 | cytoplasm | - | - | -
PAS_chr1-1_0158_Post_translation_PSTA_sec_Ssa1_Ydj1_Snl1_complex | H2O + ATP + PAS_chr1-1_0158_translocate_1 -> H+ + Phosphate + ADP + PAS_chr1-1_0158_translocate_2 | cytoplasm | - | - | -
PAS_chr1-1_0158_Post_translation_PSTA_sec_SEC61SEC63C_complex | PAS_chr1-1_0158_translocate_2 -> PAS_chr1-1_0158_translocate_3 | cytoplasm | - | - | -
r_PAS_chr1-1_0163_peptide_translation | 1238 H2O + 619 ATP + 619 GTP + 12 L-Tyrosyl-tRNA(Tyr) + 14 L-Alanyl-tRNA(Ala) + 19 L-Arginyl-tRNA(Arg) + 24 L-Asparaginyl-tRNA(Asn) + 14 L-Cysteinyl-tRNA(Cys) + 10 L-Glutaminyl-tRNA(Gln) + 18 Glycyl-tRNA(Gly) + 9 L-Histidyl-tRNA(His) + 24 L-Isoleucyl-tRNA(Ile) + 33 L-Leucyl-tRNA(Leu) + 13 L-Lysine-tRNA (Lys) + 7 L-Methionyl-tRNA (Met) + 9 L-Phenylalanyl-tRNA(Phe) + 10 L-Prolyl-tRNA(Pro) + 33 L-Seryl-tRNA(Ser) + 15 L-Threonyl-tRNA(Thr) + L-Tryptophanyl-tRNA(Trp) + 15 L-Valyl-tRNA(Val) + 16 L-Aspartyl-tRNA(Asp) + 13 L-Glutamyl-tRNA(Glu) -> 1238 H+ + 1238 Phosphate + 619 ADP + 619 GDP + 12 tRNA(Tyr) + 14 tRNA(Ala) + 19 tRNA(Arg) + 24 tRNA(Asn) + 14 tRNA(Cys) + 10 tRNA(Gln) + 18 tRNA(Gly) + 9 tRNA(His) + 24 tRNA(Ile) + 33 tRNA(Leu) + 13 tRNA(Lys) + 7 tRNA(Met) + 9 tRNA(Phe) + 10 tRNA(Pro) + 33 tRNA(Ser) + 15 tRNA(Thr) + tRNA(Trp) + 15 tRNA(Val) + 16 tRNA(Asp) + 13 tRNA (Glu) + PAS_chr1-1_0163_peptide | cytoplasm | - | - | -
PAS_chr1-1_0163 folding into c | PAS_chr1-1_0163_peptide -> PAS_chr1-1_0163_folding | cytoplasm | - | - | -
DCTPD_no_1_fwd_complex_formation | PAS_chr1-1_0163_folding -> DCTPD_no_1_fwd_complex | cytoplasm | - | - | -
DCMPDA_no_1_fwd_complex_formation | PAS_chr1-1_0163_folding -> DCMPDA_no_1_fwd_complex | cytoplasm | - | - | -
DCMPDA_no_1_rvs_complex_formation | PAS_chr1-1_0163_folding -> DCMPDA_no_1_rvs_complex | cytoplasm | - | - | -
PAS_chr1-1_0163 Misfolding | PAS_chr1-1_0163_folding -> PAS_chr1-1_0163_misfolding | cytoplasm | - | - | -
PAS_chr1-1_0163 Misfolding | PAS_chr1-1_0163_misfolding -> PAS_chr1-1_0163_subunit | cytoplasm | - | - | -
r_PAS_chr1-1_0163_subunit_degradation | 400 H2O + 400 ATP + PAS_chr1-1_0163_subunit -> 400 H+ + 400 Phosphate + 10 L-Glutamine + 13 L-Glutamate + 400 ADP + 7 L-Methionine + 33 L-Serine + 14 L-Alanine + 16 L-Aspartate + 18 Glycine + 24 L-Asparagine + 19 L-Arginine + L-Tryptophan + 9 L-Phenylalanine + 13 L-Lysine + 12 L-Tyrosine + 15 L-Threonine + 14 L-Cysteine + 33 L-Leucine + 9 L-Histidine + 15 L-Valine + 10 L-Proline + 24 L-Isoleucine | cytoplasm | - | - | -
r_PAS_chr1-1_0164_peptide_translation | 942 H2O + 471 ATP + 471 GTP + 5 L-Tyrosyl-tRNA(Tyr) + 12 L-Alanyl-tRNA(Ala) + 4 L-Arginyl-tRNA(Arg) + 10 L-Asparaginyl-tRNA(Asn) + L-Cysteinyl-tRNA(Cys) + 8 L-Glutaminyl-tRNA(Gln) + 16 Glycyl-tRNA(Gly) + 6 L-Histidyl-tRNA(His) + 15 L-Isoleucyl-tRNA(Ile) + 23 L-Leucyl-tRNA(Leu) + 20 L-Lysine-tRNA (Lys) + 5 L-Methionyl-tRNA (Met) + 13 L-Phenylalanyl-tRNA(Phe) + 18 L-Prolyl-tRNA(Pro) + 14 L-Seryl-tRNA(Ser) + 12 L-Threonyl-tRNA(Thr) + L-Tryptophanyl-tRNA(Trp) + 23 L-Valyl-tRNA(Val) + 15 L-Aspartyl-tRNA(Asp) + 14 L-Glutamyl-tRNA(Glu) -> 942 H+ + 942 Phosphate + 471 ADP + 471 GDP + 5 tRNA(Tyr) + 12 tRNA(Ala) + 4 tRNA(Arg) + 10 tRNA(Asn) + tRNA(Cys) + 8 tRNA(Gln) + 16 tRNA(Gly) + 6 tRNA(His) + 15 tRNA(Ile) + 23 tRNA(Leu) + 20 tRNA(Lys) + 5 tRNA(Met) + 13 tRNA(Phe) + 18 tRNA(Pro) + 14 tRNA(Ser) + 12 tRNA(Thr) + tRNA(Trp) + 23 tRNA(Val) + 15 tRNA(Asp) + 14 tRNA (Glu) + PAS_chr1-1_0164_peptide | cytoplasm | - | - | -
PAS_chr1-1_0164 folding into c | PAS_chr1-1_0164_peptide -> PAS_chr1-1_0164_folding | cytoplasm | - | - | -
FUMAC_no_1_fwd_complex_formation | PAS_chr1-1_0164_folding -> FUMAC_no_1_fwd_complex | cytoplasm | - | - | -
PAS_chr1-1_0164 Misfolding | PAS_chr1-1_0164_folding -> PAS_chr1-1_0164_misfolding | cytoplasm | - | - | -
PAS_chr1-1_0164 Misfolding | PAS_chr1-1_0164_misfolding -> PAS_chr1-1_0164_subunit | cytoplasm | - | - | -
r_PAS_chr1-1_0164_subunit_degradation | 304 H2O + 304 ATP + PAS_chr1-1_0164_subunit -> 304 H+ + 304 Phosphate + 8 L-Glutamine + 14 L-Glutamate + 304 ADP + 5 L-Methionine + 14 L-Serine + 12 L-Alanine + 15 L-Aspartate + 16 Glycine + 10 L-Asparagine + 4 L-Arginine + L-Tryptophan + 13 L-Phenylalanine + 20 L-Lysine + 5 L-Tyrosine + 12 L-Threonine + L-Cysteine + 23 L-Leucine + 6 L-Histidine + 23 L-Valine + 18 L-Proline + 15 L-Isoleucine | cytoplasm | - | - | -
r_PAS_chr1-1_0169_peptide_translation | 922 H2O + 461 ATP + 461 GTP + 7 L-Tyrosyl-tRNA(Tyr) + 19 L-Alanyl-tRNA(Ala) + 15 L-Arginyl-tRNA(Arg) + 13 L-Asparaginyl-tRNA(Asn) + 2 L-Cysteinyl-tRNA(Cys) + 11 L-Glutaminyl-tRNA(Gln) + 15 Glycyl-tRNA(Gly) + 11 L-Histidyl-tRNA(His) + 11 L-Isoleucyl-tRNA(Ile) + 24 L-Leucyl-tRNA(Leu) + 11 L-Lysine-tRNA (Lys) + 8 L-Methionyl-tRNA (Met) + 4 L-Phenylalanyl-tRNA(Phe) + 7 L-Prolyl-tRNA(Pro) + 8 L-Seryl-tRNA(Ser) + 15 L-Threonyl-tRNA(Thr) + 4 L-Tryptophanyl-tRNA(Trp) + 17 L-Valyl-tRNA(Val) + 9 L-Aspartyl-tRNA(Asp) + 19 L-Glutamyl-tRNA(Glu) -> 922 H+ + 922 Phosphate + 461 ADP + 461 GDP + 7 tRNA(Tyr) + 19 tRNA(Ala) + 15 tRNA(Arg) + 13 tRNA(Asn) + 2 tRNA(Cys) + 11 tRNA(Gln) + 15 tRNA(Gly) + 11 tRNA(His) + 11 tRNA(Ile) + 24 tRNA(Leu) + 11 tRNA(Lys) + 8 tRNA(Met) + 4 tRNA(Phe) + 7 tRNA(Pro) + 8 tRNA(Ser) + 15 tRNA(Thr) + 4 tRNA(Trp) + 17 tRNA(Val) + 9 tRNA(Asp) + 19 tRNA (Glu) + PAS_chr1-1_0169_peptide | cytoplasm | - | - | -
r_PAS_chr1-1_0172_peptide_translation | 466 H2O + 233 ATP + 233 GTP + 6 L-Tyrosyl-tRNA(Tyr) + 7 L-Alanyl-tRNA(Ala) + 9 L-Arginyl-tRNA(Arg) + 5 L-Asparaginyl-tRNA(Asn) + 4 L-Cysteinyl-tRNA(Cys) + 6 L-Glutaminyl-tRNA(Gln) + 4 Glycyl-tRNA(Gly) + 4 L-Histidyl-tRNA(His) + 5 L-Isoleucyl-tRNA(Ile) + 12 L-Leucyl-tRNA(Leu) + 11 L-Lysine-tRNA (Lys) + 4 L-Methionyl-tRNA (Met) + L-Phenylalanyl-tRNA(Phe) + 4 L-Prolyl-tRNA(Pro) + 6 L-Seryl-tRNA(Ser) + 3 L-Threonyl-tRNA(Thr) + 2 L-Tryptophanyl-tRNA(Trp) + 4 L-Valyl-tRNA(Val) + 7 L-Aspartyl-tRNA(Asp) + 12 L-Glutamyl-tRNA(Glu) -> 466 H+ + 466 Phosphate + 233 ADP + 233 GDP + 6 tRNA(Tyr) + 7 tRNA(Ala) + 9 tRNA(Arg) + 5 tRNA(Asn) + 4 tRNA(Cys) + 6 tRNA(Gln) + 4 tRNA(Gly) + 4 tRNA(His) + 5 tRNA(Ile) + 12 tRNA(Leu) + 11 tRNA(Lys) + 4 tRNA(Met) + tRNA(Phe) + 4 tRNA(Pro) + 6 tRNA(Ser) + 3 tRNA(Thr) + 2 tRNA(Trp) + 4 tRNA(Val) + 7 tRNA(Asp) + 12 tRNA (Glu) + PAS_chr1-1_0172_peptide | cytoplasm | - | - | -
PAS_chr1-1_0172_Post_translation_PSTA_sec_RAC_complex | PAS_chr1-1_0172_peptide -> PAS_chr1-1_0172_translocate_1 | cytoplasm | - | - | -
PAS_chr1-1_0172_Post_translation_PSTA_sec_Ssa1_Ydj1_Snl1_complex | H2O + ATP + PAS_chr1-1_0172_translocate_1 -> H+ + Phosphate + ADP + PAS_chr1-1_0172_translocate_2 | cytoplasm | - | - | -
PAS_chr1-1_0172_Post_translation_PSTA_sec_SEC61SEC63C_complex | PAS_chr1-1_0172_translocate_2 -> PAS_chr1-1_0172_translocate_3 | cytoplasm | - | - | -
r_PAS_chr1-1_0184_peptide_translation | 2638 H2O + 1319 ATP + 1319 GTP + 30 L-Tyrosyl-tRNA(Tyr) + 44 L-Alanyl-tRNA(Ala) + 35 L-Arginyl-tRNA(Arg) + 23 L-Asparaginyl-tRNA(Asn) + 5 L-Cysteinyl-tRNA(Cys) + 21 L-Glutaminyl-tRNA(Gln) + 30 Glycyl-tRNA(Gly) + 20 L-Histidyl-tRNA(His) + 40 L-Isoleucyl-tRNA(Ile) + 53 L-Leucyl-tRNA(Leu) + 42 L-Lysine-tRNA (Lys) + 14 L-Methionyl-tRNA (Met) + 41 L-Phenylalanyl-tRNA(Phe) + 35 L-Prolyl-tRNA(Pro) + 55 L-Seryl-tRNA(Ser) + 32 L-Threonyl-tRNA(Thr) + 6 L-Tryptophanyl-tRNA(Trp) + 36 L-Valyl-tRNA(Val) + 55 L-Aspartyl-tRNA(Asp) + 42 L-Glutamyl-tRNA(Glu) -> 2638 H+ + 2638 Phosphate + 1319 ADP + 1319 GDP + 30 tRNA(Tyr) + 44 tRNA(Ala) + 35 tRNA(Arg) + 23 tRNA(Asn) + 5 tRNA(Cys) + 21 tRNA(Gln) + 30 tRNA(Gly) + 20 tRNA(His) + 40 tRNA(Ile) + 53 tRNA(Leu) + 42 tRNA(Lys) + 14 tRNA(Met) + 41 tRNA(Phe) + 35 tRNA(Pro) + 55 tRNA(Ser) + 32 tRNA(Thr) + 6 tRNA(Trp) + 36 tRNA(Val) + 55 tRNA(Asp) + 42 tRNA (Glu) + PAS_chr1-1_0184_peptide | cytoplasm | - | - | -
PAS_chr1-1_0184 folding into c | PAS_chr1-1_0184_peptide -> PAS_chr1-1_0184_folding | cytoplasm | - | - | -
GLUCYS_no_1_fwd_complex_formation | PAS_chr1-1_0184_folding -> GLUCYS_no_1_fwd_complex | cytoplasm | - | - | -
PAS_chr1-1_0184 Misfolding | PAS_chr1-1_0184_folding -> PAS_chr1-1_0184_misfolding | cytoplasm | - | - | -
PAS_chr1-1_0184 Misfolding | PAS_chr1-1_0184_misfolding -> PAS_chr1-1_0184_subunit | cytoplasm | - | - | -
r_PAS_chr1-1_0184_subunit_degradation | 855 H2O + 855 ATP + PAS_chr1-1_0184_subunit -> 855 H+ + 855 Phosphate + 21 L-Glutamine + 42 L-Glutamate + 855 ADP + 14 L-Methionine + 55 L-Serine + 44 L-Alanine + 55 L-Aspartate + 30 Glycine + 23 L-Asparagine + 35 L-Arginine + 6 L-Tryptophan + 41 L-Phenylalanine + 42 L-Lysine + 30 L-Tyrosine + 32 L-Threonine + 5 L-Cysteine + 53 L-Leucine + 20 L-Histidine + 36 L-Valine + 35 L-Proline + 40 L-Isoleucine | cytoplasm | - | - | -
r_PAS_chr1-1_0191_peptide_translation | 826 H2O + 413 ATP + 413 GTP + 3 L-Tyrosyl-tRNA(Tyr) + 17 L-Alanyl-tRNA(Ala) + 6 L-Arginyl-tRNA(Arg) + 13 L-Asparaginyl-tRNA(Asn) + 8 L-Glutaminyl-tRNA(Gln) + 13 Glycyl-tRNA(Gly) + L-Histidyl-tRNA(His) + 9 L-Isoleucyl-tRNA(Ile) + 27 L-Leucyl-tRNA(Leu) + 15 L-Lysine-tRNA (Lys) + 3 L-Methionyl-tRNA (Met) + 6 L-Phenylalanyl-tRNA(Phe) + 5 L-Prolyl-tRNA(Pro) + 22 L-Seryl-tRNA(Ser) + 18 L-Threonyl-tRNA(Thr) + 22 L-Valyl-tRNA(Val) + 12 L-Aspartyl-tRNA(Asp) + 6 L-Glutamyl-tRNA(Glu) -> 826 H+ + 826 Phosphate + 413 ADP + 413 GDP + 3 tRNA(Tyr) + 17 tRNA(Ala) + 6 tRNA(Arg) + 13 tRNA(Asn) + 8 tRNA(Gln) + 13 tRNA(Gly) + tRNA(His) + 9 tRNA(Ile) + 27 tRNA(Leu) + 15 tRNA(Lys) + 3 tRNA(Met) + 6 tRNA(Phe) + 5 tRNA(Pro) + 22 tRNA(Ser) + 18 tRNA(Thr) + 22 tRNA(Val) + 12 tRNA(Asp) + 6 tRNA (Glu) + PAS_chr1-1_0191_peptide | cytoplasm | - | - | -
r_PAS_chr1-1_0195_peptide_translation | 1170 H2O + 585 ATP + 585 GTP + 7 L-Tyrosyl-tRNA(Tyr) + 30 L-Alanyl-tRNA(Ala) + 19 L-Arginyl-tRNA(Arg) + 12 L-Asparaginyl-tRNA(Asn) + 22 L-Glutaminyl-tRNA(Gln) + 14 Glycyl-tRNA(Gly) + 2 L-Histidyl-tRNA(His) + 15 L-Isoleucyl-tRNA(Ile) + 22 L-Leucyl-tRNA(Leu) + 26 L-Lysine-tRNA (Lys) + 7 L-Methionyl-tRNA (Met) + 10 L-Phenylalanyl-tRNA(Phe) + 5 L-Prolyl-tRNA(Pro) + 15 L-Seryl-tRNA(Ser) + 17 L-Threonyl-tRNA(Thr) + 19 L-Valyl-tRNA(Val) + 18 L-Aspartyl-tRNA(Asp) + 32 L-Glutamyl-tRNA(Glu) -> 1170 H+ + 1170 Phosphate + 585 ADP + 585 GDP + 7 tRNA(Tyr) + 30 tRNA(Ala) + 19 tRNA(Arg) + 12 tRNA(Asn) + 22 tRNA(Gln) + 14 tRNA(Gly) + 2 tRNA(His) + 15 tRNA(Ile) + 22 tRNA(Leu) + 26 tRNA(Lys) + 7 tRNA(Met) + 10 tRNA(Phe) + 5 tRNA(Pro) + 15 tRNA(Ser) + 17 tRNA(Thr) + 19 tRNA(Val) + 18 tRNA(Asp) + 32 tRNA (Glu) + PAS_chr1-1_0195_peptide | cytoplasm | - | - | -
PAS_chr1-1_0195 folding into c | PAS_chr1-1_0195_peptide -> PAS_chr1-1_0195_folding | cytoplasm | - | - | -
PAS_chr1-1_0195 Misfolding | PAS_chr1-1_0195_folding -> PAS_chr1-1_0195_misfolding | cytoplasm | - | - | -
PAS_chr1-1_0195 Misfolding | PAS_chr1-1_0195_misfolding -> PAS_chr1-1_0195_subunit | cytoplasm | - | - | -
r_PAS_chr1-1_0195_subunit_degradation | 378 H2O + 378 ATP + PAS_chr1-1_0195_subunit -> 378 H+ + 378 Phosphate + 22 L-Glutamine + 32 L-Glutamate + 378 ADP + 7 L-Methionine + 15 L-Serine + 30 L-Alanine + 18 L-Aspartate + 14 Glycine + 12 L-Asparagine + 19 L-Arginine + 10 L-Phenylalanine + 26 L-Lysine + 7 L-Tyrosine + 17 L-Threonine + 22 L-Leucine + 2 L-Histidine + 19 L-Valine + 5 L-Proline + 15 L-Isoleucine | cytoplasm | - | - | -
r_PAS_chr1-1_0200_peptide_translation | 1710 H2O + 855 ATP + 855 GTP + 18 L-Tyrosyl-tRNA(Tyr) + 23 L-Alanyl-tRNA(Ala) + 18 L-Arginyl-tRNA(Arg) + 25 L-Asparaginyl-tRNA(Asn) + 3 L-Cysteinyl-tRNA(Cys) + 17 L-Glutaminyl-tRNA(Gln) + 26 Glycyl-tRNA(Gly) + 7 L-Histidyl-tRNA(His) + 24 L-Isoleucyl-tRNA(Ile) + 50 L-Leucyl-tRNA(Leu) + 32 L-Lysine-tRNA (Lys) + 7 L-Methionyl-tRNA (Met) + 13 L-Phenylalanyl-tRNA(Phe) + 20 L-Prolyl-tRNA(Pro) + 37 L-Seryl-tRNA(Ser) + 18 L-Threonyl-tRNA(Thr) + 5 L-Tryptophanyl-tRNA(Trp) + 33 L-Valyl-tRNA(Val) + 25 L-Aspartyl-tRNA(Asp) + 26 L-Glutamyl-tRNA(Glu) -> 1710 H+ + 1710 Phosphate + 855 ADP + 855 GDP + 18 tRNA(Tyr) + 23 tRNA(Ala) + 18 tRNA(Arg) + 25 tRNA(Asn) + 3 tRNA(Cys) + 17 tRNA(Gln) + 26 tRNA(Gly) + 7 tRNA(His) + 24 tRNA(Ile) + 50 tRNA(Leu) + 32 tRNA(Lys) + 7 tRNA(Met) + 13 tRNA(Phe) + 20 tRNA(Pro) + 37 tRNA(Ser) + 18 tRNA(Thr) + 5 tRNA(Trp) + 33 tRNA(Val) + 25 tRNA(Asp) + 26 tRNA (Glu) + PAS_chr1-1_0200_peptide | cytoplasm | - | - | -
r_PAS_chr1-1_0202_peptide_translation | 1822 H2O + 911 ATP + 911 GTP + 21 L-Tyrosyl-tRNA(Tyr) + 26 L-Alanyl-tRNA(Ala) + 24 L-Arginyl-tRNA(Arg) + 24 L-Asparaginyl-tRNA(Asn) + 4 L-Cysteinyl-tRNA(Cys) + 18 L-Glutaminyl-tRNA(Gln) + 23 Glycyl-tRNA(Gly) + 17 L-Histidyl-tRNA(His) + 31 L-Isoleucyl-tRNA(Ile) + 45 L-Leucyl-tRNA(Leu) + 21 L-Lysine-tRNA (Lys) + 12 L-Methionyl-tRNA (Met) + 16 L-Phenylalanyl-tRNA(Phe) + 26 L-Prolyl-tRNA(Pro) + 35 L-Seryl-tRNA(Ser) + 22 L-Threonyl-tRNA(Thr) + 4 L-Tryptophanyl-tRNA(Trp) + 26 L-Valyl-tRNA(Val) + 31 L-Aspartyl-tRNA(Asp) + 29 L-Glutamyl-tRNA(Glu) -> 1822 H+ + 1822 Phosphate + 911 ADP + 911 GDP + 21 tRNA(Tyr) + 26 tRNA(Ala) + 24 tRNA(Arg) + 24 tRNA(Asn) + 4 tRNA(Cys) + 18 tRNA(Gln) + 23 tRNA(Gly) + 17 tRNA(His) + 31 tRNA(Ile) + 45 tRNA(Leu) + 21 tRNA(Lys) + 12 tRNA(Met) + 16 tRNA(Phe) + 26 tRNA(Pro) + 35 tRNA(Ser) + 22 tRNA(Thr) + 4 tRNA(Trp) + 26 tRNA(Val) + 31 tRNA(Asp) + 29 tRNA (Glu) + PAS_chr1-1_0202_peptide | cytoplasm | - | - | -
r_PAS_chr1-1_0203_peptide_translation | 2378 H2O + 1189 ATP + 1189 GTP + 20 L-Tyrosyl-tRNA(Tyr) + 50 L-Alanyl-tRNA(Ala) + 20 L-Arginyl-tRNA(Arg) + 16 L-Asparaginyl-tRNA(Asn) + 7 L-Cysteinyl-tRNA(Cys) + 14 L-Glutaminyl-tRNA(Gln) + 48 Glycyl-tRNA(Gly) + 8 L-Histidyl-tRNA(His) + 44 L-Isoleucyl-tRNA(Ile) + 60 L-Leucyl-tRNA(Leu) + 26 L-Lysine-tRNA (Lys) + 15 L-Methionyl-tRNA (Met) + 44 L-Phenylalanyl-tRNA(Phe) + 22 L-Prolyl-tRNA(Pro) + 52 L-Seryl-tRNA(Ser) + 38 L-Threonyl-tRNA(Thr) + 13 L-Tryptophanyl-tRNA(Trp) + 49 L-Valyl-tRNA(Val) + 23 L-Aspartyl-tRNA(Asp) + 25 L-Glutamyl-tRNA(Glu) -> 2378 H+ + 2378 Phosphate + 1189 ADP + 1189 GDP + 20 tRNA(Tyr) + 50 tRNA(Ala) + 20 tRNA(Arg) + 16 tRNA(Asn) + 7 tRNA(Cys) + 14 tRNA(Gln) + 48 tRNA(Gly) + 8 tRNA(His) + 44 tRNA(Ile) + 60 tRNA(Leu) + 26 tRNA(Lys) + 15 tRNA(Met) + 44 tRNA(Phe) + 22 tRNA(Pro) + 52 tRNA(Ser) + 38 tRNA(Thr) + 13 tRNA(Trp) + 49 tRNA(Val) + 23 tRNA(Asp) + 25 tRNA (Glu) + PAS_chr1-1_0203_peptide | cytoplasm | - | - | -
PAS_chr1-1_0203_Post_translation_PSTA_sec_RAC_complex | PAS_chr1-1_0203_peptide -> PAS_chr1-1_0203_translocate_1 | cytoplasm | - | - | -
PAS_chr1-1_0203_Post_translation_PSTA_sec_Ssa1_Ydj1_Snl1_complex | H2O + ATP + PAS_chr1-1_0203_translocate_1 -> H+ + Phosphate + ADP + PAS_chr1-1_0203_translocate_2 | cytoplasm | - | - | -
PAS_chr1-1_0203_Post_translation_PSTA_sec_SEC61SEC63C_complex | PAS_chr1-1_0203_translocate_2 -> PAS_chr1-1_0203_translocate_3 | cytoplasm | - | - | -
r_PAS_chr1-1_0212_peptide_translation | 1486 H2O + 743 ATP + 743 GTP + 13 L-Tyrosyl-tRNA(Tyr) + 16 L-Alanyl-tRNA(Ala) + 11 L-Arginyl-tRNA(Arg) + 15 L-Asparaginyl-tRNA(Asn) + 4 L-Cysteinyl-tRNA(Cys) + 12 L-Glutaminyl-tRNA(Gln) + 26 Glycyl-tRNA(Gly) + 12 L-Histidyl-tRNA(His) + 22 L-Isoleucyl-tRNA(Ile) + 47 L-Leucyl-tRNA(Leu) + 27 L-Lysine-tRNA (Lys) + 7 L-Methionyl-tRNA (Met) + 19 L-Phenylalanyl-tRNA(Phe) + 23 L-Prolyl-tRNA(Pro) + 41 L-Seryl-tRNA(Ser) + 20 L-Threonyl-tRNA(Thr) + L-Tryptophanyl-tRNA(Trp) + 23 L-Valyl-tRNA(Val) + 19 L-Aspartyl-tRNA(Asp) + 13 L-Glutamyl-tRNA(Glu) -> 1486 H+ + 1486 Phosphate + 743 ADP + 743 GDP + 13 tRNA(Tyr) + 16 tRNA(Ala) + 11 tRNA(Arg) + 15 tRNA(Asn) + 4 tRNA(Cys) + 12 tRNA(Gln) + 26 tRNA(Gly) + 12 tRNA(His) + 22 tRNA(Ile) + 47 tRNA(Leu) + 27 tRNA(Lys) + 7 tRNA(Met) + 19 tRNA(Phe) + 23 tRNA(Pro) + 41 tRNA(Ser) + 20 tRNA(Thr) + tRNA(Trp) + 23 tRNA(Val) + 19 tRNA(Asp) + 13 tRNA (Glu) + PAS_chr1-1_0212_peptide | cytoplasm | - | - | -
r_PAS_chr1-1_0215_peptide_translation | 3222 H2O + 1611 ATP + 1611 GTP + 27 L-Tyrosyl-tRNA(Tyr) + 39 L-Alanyl-tRNA(Ala) + 32 L-Arginyl-tRNA(Arg) + 42 L-Asparaginyl-tRNA(Asn) + 6 L-Cysteinyl-tRNA(Cys) + 27 L-Glutaminyl-tRNA(Gln) + 49 Glycyl-tRNA(Gly) + 23 L-Histidyl-tRNA(His) + 48 L-Isoleucyl-tRNA(Ile) + 93 L-Leucyl-tRNA(Leu) + 47 L-Lysine-tRNA (Lys) + 14 L-Methionyl-tRNA (Met) + 44 L-Phenylalanyl-tRNA(Phe) + 42 L-Prolyl-tRNA(Pro) + 62 L-Seryl-tRNA(Ser) + 27 L-Threonyl-tRNA(Thr) + 17 L-Tryptophanyl-tRNA(Trp) + 44 L-Valyl-tRNA(Val) + 63 L-Aspartyl-tRNA(Asp) + 59 L-Glutamyl-tRNA(Glu) -> 3222 H+ + 3222 Phosphate + 1611 ADP + 1611 GDP + 27 tRNA(Tyr) + 39 tRNA(Ala) + 32 tRNA(Arg) + 42 tRNA(Asn) + 6 tRNA(Cys) + 27 tRNA(Gln) + 49 tRNA(Gly) + 23 tRNA(His) + 48 tRNA(Ile) + 93 tRNA(Leu) + 47 tRNA(Lys) + 14 tRNA(Met) + 44 tRNA(Phe) + 42 tRNA(Pro) + 62 tRNA(Ser) + 27 tRNA(Thr) + 17 tRNA(Trp) + 44 tRNA(Val) + 63 tRNA(Asp) + 59 tRNA (Glu) + PAS_chr1-1_0215_peptide | cytoplasm | - | - | -
PAS_chr1-1_0215_Post_translation_PSTA_sec_RAC_complex | PAS_chr1-1_0215_peptide -> PAS_chr1-1_0215_translocate_1 | cytoplasm | - | - | -
PAS_chr1-1_0215_Post_translation_PSTA_sec_Ssa1_Ydj1_Snl1_complex | H2O + ATP + PAS_chr1-1_0215_translocate_1 -> H+ + Phosphate + ADP + PAS_chr1-1_0215_translocate_2 | cytoplasm | - | - | -
PAS_chr1-1_0215_Post_translation_PSTA_sec_SEC61SEC63C_complex | PAS_chr1-1_0215_translocate_2 -> PAS_chr1-1_0215_translocate_3 | cytoplasm | - | - | -
r_PAS_chr1-1_0220_peptide_translation | 6558 H2O + 3279 ATP + 3279 GTP + 62 L-Tyrosyl-tRNA(Tyr) + 111 L-Alanyl-tRNA(Ala) + 78 L-Arginyl-tRNA(Arg) + 76 L-Asparaginyl-tRNA(Asn) + 15 L-Cysteinyl-tRNA(Cys) + 51 L-Glutaminyl-tRNA(Gln) + 92 Glycyl-tRNA(Gly) + 16 L-Histidyl-tRNA(His) + 133 L-Isoleucyl-tRNA(Ile) + 182 L-Leucyl-tRNA(Leu) + 85 L-Lysine-tRNA (Lys) + 31 L-Methionyl-tRNA (Met) + 90 L-Phenylalanyl-tRNA(Phe) + 58 L-Prolyl-tRNA(Pro) + 155 L-Seryl-tRNA(Ser) + 85 L-Threonyl-tRNA(Thr) + 25 L-Tryptophanyl-tRNA(Trp) + 110 L-Valyl-tRNA(Val) + 94 L-Aspartyl-tRNA(Asp) + 90 L-Glutamyl-tRNA(Glu) -> 6558 H+ + 6558 Phosphate + 3279 ADP + 3279 GDP + 62 tRNA(Tyr) + 111 tRNA(Ala) + 78 tRNA(Arg) + 76 tRNA(Asn) + 15 tRNA(Cys) + 51 tRNA(Gln) + 92 tRNA(Gly) + 16 tRNA(His) + 133 tRNA(Ile) + 182 tRNA(Leu) + 85 tRNA(Lys) + 31 tRNA(Met) + 90 tRNA(Phe) + 58 tRNA(Pro) + 155 tRNA(Ser) + 85 tRNA(Thr) + 25 tRNA(Trp) + 110 tRNA(Val) + 94 tRNA(Asp) + 90 tRNA (Glu) + PAS_chr1-1_0220_peptide | cytoplasm | - | - | -
PAS_chr1-1_0220_Post_translation_PSTA_sec_RAC_complex | PAS_chr1-1_0220_peptide -> PAS_chr1-1_0220_translocate_1 | cytoplasm | - | - | -
PAS_chr1-1_0220_Post_translation_PSTA_sec_Ssa1_Ydj1_Snl1_complex | H2O + ATP + PAS_chr1-1_0220_translocate_1 -> H+ + Phosphate + ADP + PAS_chr1-1_0220_translocate_2 | cytoplasm | - | - | -
PAS_chr1-1_0220_Post_translation_PSTA_sec_SEC61SEC63C_complex | PAS_chr1-1_0220_translocate_2 -> PAS_chr1-1_0220_translocate_3 | cytoplasm | - | - | -
r_PAS_chr1-1_0221_peptide_translation | 2262 H2O + 1131 ATP + 1131 GTP + 23 L-Tyrosyl-tRNA(Tyr) + 29 L-Alanyl-tRNA(Ala) + 18 L-Arginyl-tRNA(Arg) + 20 L-Asparaginyl-tRNA(Asn) + 3 L-Cysteinyl-tRNA(Cys) + 13 L-Glutaminyl-tRNA(Gln) + 44 Glycyl-tRNA(Gly) + 10 L-Histidyl-tRNA(His) + 59 L-Isoleucyl-tRNA(Ile) + 70 L-Leucyl-tRNA(Leu) + 21 L-Lysine-tRNA (Lys) + 11 L-Methionyl-tRNA (Met) + 45 L-Phenylalanyl-tRNA(Phe) + 28 L-Prolyl-tRNA(Pro) + 54 L-Seryl-tRNA(Ser) + 17 L-Threonyl-tRNA(Thr) + 8 L-Tryptophanyl-tRNA(Trp) + 48 L-Valyl-tRNA(Val) + 17 L-Aspartyl-tRNA(Asp) + 27 L-Glutamyl-tRNA(Glu) -> 2262 H+ + 2262 Phosphate + 1131 ADP + 1131 GDP + 23 tRNA(Tyr) + 29 tRNA(Ala) + 18 tRNA(Arg) + 20 tRNA(Asn) + 3 tRNA(Cys) + 13 tRNA(Gln) + 44 tRNA(Gly) + 10 tRNA(His) + 59 tRNA(Ile) + 70 tRNA(Leu) + 21 tRNA(Lys) + 11 tRNA(Met) + 45 tRNA(Phe) + 28 tRNA(Pro) + 54 tRNA(Ser) + 17 tRNA(Thr) + 8 tRNA(Trp) + 48 tRNA(Val) + 17 tRNA(Asp) + 27 tRNA (Glu) + PAS_chr1-1_0221_peptide | cytoplasm | - | - | -
r_PAS_chr1-1_0233_peptide_translation | 1754 H2O + 877 ATP + 877 GTP + 14 L-Tyrosyl-tRNA(Tyr) + 31 L-Alanyl-tRNA(Ala) + 19 L-Arginyl-tRNA(Arg) + 16 L-Asparaginyl-tRNA(Asn) + L-Cysteinyl-tRNA(Cys) + 17 L-Glutaminyl-tRNA(Gln) + 35 Glycyl-tRNA(Gly) + 8 L-Histidyl-tRNA(His) + 34 L-Isoleucyl-tRNA(Ile) + 38 L-Leucyl-tRNA(Leu) + 35 L-Lysine-tRNA (Lys) + 12 L-Methionyl-tRNA (Met) + 17 L-Phenylalanyl-tRNA(Phe) + 15 L-Prolyl-tRNA(Pro) + 28 L-Seryl-tRNA(Ser) + 30 L-Threonyl-tRNA(Thr) + 5 L-Tryptophanyl-tRNA(Trp) + 30 L-Valyl-tRNA(Val) + 30 L-Aspartyl-tRNA(Asp) + 23 L-Glutamyl-tRNA(Glu) -> 1754 H+ + 1754 Phosphate + 877 ADP + 877 GDP + 14 tRNA(Tyr) + 31 tRNA(Ala) + 19 tRNA(Arg) + 16 tRNA(Asn) + tRNA(Cys) + 17 tRNA(Gln) + 35 tRNA(Gly) + 8 tRNA(His) + 34 tRNA(Ile) + 38 tRNA(Leu) + 35 tRNA(Lys) + 12 tRNA(Met) + 17 tRNA(Phe) + 15 tRNA(Pro) + 28 tRNA(Ser) + 30 tRNA(Thr) + 5 tRNA(Trp) + 30 tRNA(Val) + 30 tRNA(Asp) + 23 tRNA (Glu) + PAS_chr1-1_0233_peptide | cytoplasm | - | - | -
r_PAS_chr1-1_0241_peptide_translation | 2030 H2O + 1015 ATP + 1015 GTP + 18 L-Tyrosyl-tRNA(Tyr) + 26 L-Alanyl-tRNA(Ala) + 26 L-Arginyl-tRNA(Arg) + 26 L-Asparaginyl-tRNA(Asn) + 4 L-Cysteinyl-tRNA(Cys) + 12 L-Glutaminyl-tRNA(Gln) + 24 Glycyl-tRNA(Gly) + 15 L-Histidyl-tRNA(His) + 28 L-Isoleucyl-tRNA(Ile) + 59 L-Leucyl-tRNA(Leu) + 44 L-Lysine-tRNA (Lys) + 7 L-Methionyl-tRNA (Met) + 25 L-Phenylalanyl-tRNA(Phe) + 28 L-Prolyl-tRNA(Pro) + 39 L-Seryl-tRNA(Ser) + 27 L-Threonyl-tRNA(Thr) + 5 L-Tryptophanyl-tRNA(Trp) + 31 L-Valyl-tRNA(Val) + 27 L-Aspartyl-tRNA(Asp) + 36 L-Glutamyl-tRNA(Glu) -> 2030 H+ + 2030 Phosphate + 1015 ADP + 1015 GDP + 18 tRNA(Tyr) + 26 tRNA(Ala) + 26 tRNA(Arg) + 26 tRNA(Asn) + 4 tRNA(Cys) + 12 tRNA(Gln) + 24 tRNA(Gly) + 15 tRNA(His) + 28 tRNA(Ile) + 59 tRNA(Leu) + 44 tRNA(Lys) + 7 tRNA(Met) + 25 tRNA(Phe) + 28 tRNA(Pro) + 39 tRNA(Ser) + 27 tRNA(Thr) + 5 tRNA(Trp) + 31 tRNA(Val) + 27 tRNA(Asp) + 36 tRNA (Glu) + PAS_chr1-1_0241_peptide | cytoplasm | - | - | -
r_PAS_chr1-1_0243_peptide_translation | 1102 H2O + 551 ATP + 551 GTP + 9 L-Tyrosyl-tRNA(Tyr) + 5 L-Alanyl-tRNA(Ala) + 10 L-Arginyl-tRNA(Arg) + 15 L-Asparaginyl-tRNA(Asn) + 6 L-Cysteinyl-tRNA(Cys) + 17 L-Glutaminyl-tRNA(Gln) + 20 Glycyl-tRNA(Gly) + 8 L-Histidyl-tRNA(His) + 21 L-Isoleucyl-tRNA(Ile) + 29 L-Leucyl-tRNA(Leu) + 18 L-Lysine-tRNA (Lys) + 5 L-Methionyl-tRNA (Met) + 9 L-Phenylalanyl-tRNA(Phe) + 12 L-Prolyl-tRNA(Pro) + 28 L-Seryl-tRNA(Ser) + 21 L-Threonyl-tRNA(Thr) + L-Tryptophanyl-tRNA(Trp) + 15 L-Valyl-tRNA(Val) + 9 L-Aspartyl-tRNA(Asp) + 17 L-Glutamyl-tRNA(Glu) -> 1102 H+ + 1102 Phosphate + 551 ADP + 551 GDP + 9 tRNA(Tyr) + 5 tRNA(Ala) + 10 tRNA(Arg) + 15 tRNA(Asn) + 6 tRNA(Cys) + 17 tRNA(Gln) + 20 tRNA(Gly) + 8 tRNA(His) + 21 tRNA(Ile) + 29 tRNA(Leu) + 18 tRNA(Lys) + 5 tRNA(Met) + 9 tRNA(Phe) + 12 tRNA(Pro) + 28 tRNA(Ser) + 21 tRNA(Thr) + tRNA(Trp) + 15 tRNA(Val) + 9 tRNA(Asp) + 17 tRNA (Glu) + PAS_chr1-1_0243_peptide | cytoplasm | - | - | -
r_PAS_chr1-1_0259_peptide_translation | 814 H2O + 407 ATP + 407 GTP + 10 L-Tyrosyl-tRNA(Tyr) + 8 L-Alanyl-tRNA(Ala) + 6 L-Arginyl-tRNA(Arg) + 21 L-Asparaginyl-tRNA(Asn) + 5 L-Glutaminyl-tRNA(Gln) + 7 Glycyl-tRNA(Gly) + L-Histidyl-tRNA(His) + 7 L-Isoleucyl-tRNA(Ile) + 18 L-Leucyl-tRNA(Leu) + 25 L-Lysine-tRNA (Lys) + 5 L-Methionyl-tRNA (Met) + 11 L-Phenylalanyl-tRNA(Phe) + 7 L-Prolyl-tRNA(Pro) + 5 L-Seryl-tRNA(Ser) + L-Threonyl-tRNA(Thr) + 10 L-Valyl-tRNA(Val) + 34 L-Aspartyl-tRNA(Asp) + 22 L-Glutamyl-tRNA(Glu) -> 814 H+ + 814 Phosphate + 407 ADP + 407 GDP + 10 tRNA(Tyr) + 8 tRNA(Ala) + 6 tRNA(Arg) + 21 tRNA(Asn) + 5 tRNA(Gln) + 7 tRNA(Gly) + tRNA(His) + 7 tRNA(Ile) + 18 tRNA(Leu) + 25 tRNA(Lys) + 5 tRNA(Met) + 11 tRNA(Phe) + 7 tRNA(Pro) + 5 tRNA(Ser) + tRNA(Thr) + 10 tRNA(Val) + 34 tRNA(Asp) + 22 tRNA (Glu) + PAS_chr1-1_0259_peptide | cytoplasm | - | - | -
r_PAS_chr1-1_0262_peptide_translation | 870 H2O + 435 ATP + 435 GTP + 9 L-Tyrosyl-tRNA(Tyr) + 9 L-Alanyl-tRNA(Ala) + 14 L-Arginyl-tRNA(Arg) + 8 L-Asparaginyl-tRNA(Asn) + 4 L-Cysteinyl-tRNA(Cys) + 9 L-Glutaminyl-tRNA(Gln) + 19 Glycyl-tRNA(Gly) + L-Histidyl-tRNA(His) + 16 L-Isoleucyl-tRNA(Ile) + 22 L-Leucyl-tRNA(Leu) + 15 L-Lysine-tRNA (Lys) + 8 L-Methionyl-tRNA (Met) + 11 L-Phenylalanyl-tRNA(Phe) + 9 L-Prolyl-tRNA(Pro) + 10 L-Seryl-tRNA(Ser) + 10 L-Threonyl-tRNA(Thr) + 16 L-Valyl-tRNA(Val) + 13 L-Aspartyl-tRNA(Asp) + 14 L-Glutamyl-tRNA(Glu) -> 870 H+ + 870 Phosphate + 435 ADP + 435 GDP + 9 tRNA(Tyr) + 9 tRNA(Ala) + 14 tRNA(Arg) + 8 tRNA(Asn) + 4 tRNA(Cys) + 9 tRNA(Gln) + 19 tRNA(Gly) + tRNA(His) + 16 tRNA(Ile) + 22 tRNA(Leu) + 15 tRNA(Lys) + 8 tRNA(Met) + 11 tRNA(Phe) + 9 tRNA(Pro) + 10 tRNA(Ser) + 10 tRNA(Thr) + 16 tRNA(Val) + 13 tRNA(Asp) + 14 tRNA (Glu) + PAS_chr1-1_0262_peptide | cytoplasm | - | - | -
PAS_chr1-1_0262 folding into c | PAS_chr1-1_0262_peptide -> PAS_chr1-1_0262_folding | cytoplasm | - | - | -
UPPRT_no_1_fwd_complex_formation | PAS_chr1-1_0262_folding -> UPPRT_no_1_fwd_complex | cytoplasm | - | - | -
PAS_chr1-1_0262 Misfolding | PAS_chr1-1_0262_folding -> PAS_chr1-1_0262_misfolding | cytoplasm | - | - | -
PAS_chr1-1_0262 Misfolding | PAS_chr1-1_0262_misfolding -> PAS_chr1-1_0262_subunit | cytoplasm | - | - | -
r_PAS_chr1-1_0262_subunit_degradation | 280 H2O + 280 ATP + PAS_chr1-1_0262_subunit -> 280 H+ + 280 Phosphate + 9 L-Glutamine + 14 L-Glutamate + 280 ADP + 8 L-Methionine + 10 L-Serine + 9 L-Alanine + 13 L-Aspartate + 19 Glycine + 8 L-Asparagine + 14 L-Arginine + 11 L-Phenylalanine + 15 L-Lysine + 9 L-Tyrosine + 10 L-Threonine + 4 L-Cysteine + 22 L-Leucine + L-Histidine + 16 L-Valine + 9 L-Proline + 16 L-Isoleucine | cytoplasm | - | - | -
r_PAS_chr1-1_0266_peptide_translation | 3954 H2O + 1977 ATP + 1977 GTP + 36 L-Tyrosyl-tRNA(Tyr) + 59 L-Alanyl-tRNA(Ala) + 39 L-Arginyl-tRNA(Arg) + 43 L-Asparaginyl-tRNA(Asn) + 9 L-Cysteinyl-tRNA(Cys) + 31 L-Glutaminyl-tRNA(Gln) + 72 Glycyl-tRNA(Gly) + 30 L-Histidyl-tRNA(His) + 70 L-Isoleucyl-tRNA(Ile) + 106 L-Leucyl-tRNA(Leu) + 33 L-Lysine-tRNA (Lys) + 27 L-Methionyl-tRNA (Met) + 61 L-Phenylalanyl-tRNA(Phe) + 42 L-Prolyl-tRNA(Pro) + 100 L-Seryl-tRNA(Ser) + 45 L-Threonyl-tRNA(Thr) + 11 L-Tryptophanyl-tRNA(Trp) + 86 L-Valyl-tRNA(Val) + 33 L-Aspartyl-tRNA(Asp) + 55 L-Glutamyl-tRNA(Glu) -> 3954 H+ + 3954 Phosphate + 1977 ADP + 1977 GDP + 36 tRNA(Tyr) + 59 tRNA(Ala) + 39 tRNA(Arg) + 43 tRNA(Asn) + 9 tRNA(Cys) + 31 tRNA(Gln) + 72 tRNA(Gly) + 30 tRNA(His) + 70 tRNA(Ile) + 106 tRNA(Leu) + 33 tRNA(Lys) + 27 tRNA(Met) + 61 tRNA(Phe) + 42 tRNA(Pro) + 100 tRNA(Ser) + 45 tRNA(Thr) + 11 tRNA(Trp) + 86 tRNA(Val) + 33 tRNA(Asp) + 55 tRNA (Glu) + PAS_chr1-1_0266_peptide | cytoplasm | - | - | -
r_PAS_chr1-1_0275_peptide_translation | 934 H2O + 467 ATP + 467 GTP + 4 L-Tyrosyl-tRNA(Tyr) + 12 L-Alanyl-tRNA(Ala) + 10 L-Arginyl-tRNA(Arg) + 8 L-Asparaginyl-tRNA(Asn) + 5 L-Cysteinyl-tRNA(Cys) + 10 L-Glutaminyl-tRNA(Gln) + 21 Glycyl-tRNA(Gly) + 2 L-Histidyl-tRNA(His) + 14 L-Isoleucyl-tRNA(Ile) + 16 L-Leucyl-tRNA(Leu) + 17 L-Lysine-tRNA (Lys) + 6 L-Methionyl-tRNA (Met) + 6 L-Phenylalanyl-tRNA(Phe) + 9 L-Prolyl-tRNA(Pro) + 23 L-Seryl-tRNA(Ser) + 12 L-Threonyl-tRNA(Thr) + 3 L-Tryptophanyl-tRNA(Trp) + 29 L-Valyl-tRNA(Val) + 13 L-Aspartyl-tRNA(Asp) + 13 L-Glutamyl-tRNA(Glu) -> 934 H+ + 934 Phosphate + 467 ADP + 467 GDP + 4 tRNA(Tyr) + 12 tRNA(Ala) + 10 tRNA(Arg) + 8 tRNA(Asn) + 5 tRNA(Cys) + 10 tRNA(Gln) + 21 tRNA(Gly) + 2 tRNA(His) + 14 tRNA(Ile) + 16 tRNA(Leu) + 17 tRNA(Lys) + 6 tRNA(Met) + 6 tRNA(Phe) + 9 tRNA(Pro) + 23 tRNA(Ser) + 12 tRNA(Thr) + 3 tRNA(Trp) + 29 tRNA(Val) + 13 tRNA(Asp) + 13 tRNA (Glu) + PAS_chr1-1_0275_peptide | cytoplasm | - | - | -
PAS_chr1-1_0275 folding into c | PAS_chr1-1_0275_peptide -> PAS_chr1-1_0275_folding | cytoplasm | - | - | -
SPODM_no_2_fwd_complex_formation | PAS_chr1-1_0275_folding -> SPODM_no_2_fwd_complex | cytoplasm | - | - | -
SPODMm_no_4_fwd_complex_formation | PAS_chr1-1_0275_folding -> SPODMm_no_4_fwd_complex | cytoplasm | - | - | -
PAS_chr1-1_0275 Misfolding | PAS_chr1-1_0275_folding -> PAS_chr1-1_0275_misfolding | cytoplasm | - | - | -
PAS_chr1-1_0275 Misfolding | PAS_chr1-1_0275_misfolding -> PAS_chr1-1_0275_subunit | cytoplasm | - | - | -
r_PAS_chr1-1_0275_subunit_degradation | 301 H2O + 301 ATP + PAS_chr1-1_0275_subunit -> 301 H+ + 301 Phosphate + 10 L-Glutamine + 13 L-Glutamate + 301 ADP + 6 L-Methionine + 23 L-Serine + 12 L-Alanine + 13 L-Aspartate + 21 Glycine + 8 L-Asparagine + 10 L-Arginine + 3 L-Tryptophan + 6 L-Phenylalanine + 17 L-Lysine + 4 L-Tyrosine + 12 L-Threonine + 5 L-Cysteine + 16 L-Leucine + 2 L-Histidine + 29 L-Valine + 9 L-Proline + 14 L-Isoleucine | cytoplasm | - | - | -
r_PAS_chr1-1_0277_peptide_translation | 1162 H2O + 581 ATP + 581 GTP + 7 L-Tyrosyl-tRNA(Tyr) + 19 L-Alanyl-tRNA(Ala) + 11 L-Arginyl-tRNA(Arg) + 11 L-Asparaginyl-tRNA(Asn) + 3 L-Cysteinyl-tRNA(Cys) + 4 L-Glutaminyl-tRNA(Gln) + 15 Glycyl-tRNA(Gly) + 6 L-Histidyl-tRNA(His) + 17 L-Isoleucyl-tRNA(Ile) + 27 L-Leucyl-tRNA(Leu) + 28 L-Lysine-tRNA (Lys) + 4 L-Methionyl-tRNA (Met) + 12 L-Phenylalanyl-tRNA(Phe) + 18 L-Prolyl-tRNA(Pro) + 17 L-Seryl-tRNA(Ser) + 20 L-Threonyl-tRNA(Thr) + 4 L-Tryptophanyl-tRNA(Trp) + 26 L-Valyl-tRNA(Val) + 21 L-Aspartyl-tRNA(Asp) + 20 L-Glutamyl-tRNA(Glu) -> 1162 H+ + 1162 Phosphate + 581 ADP + 581 GDP + 7 tRNA(Tyr) + 19 tRNA(Ala) + 11 tRNA(Arg) + 11 tRNA(Asn) + 3 tRNA(Cys) + 4 tRNA(Gln) + 15 tRNA(Gly) + 6 tRNA(His) + 17 tRNA(Ile) + 27 tRNA(Leu) + 28 tRNA(Lys) + 4 tRNA(Met) + 12 tRNA(Phe) + 18 tRNA(Pro) + 17 tRNA(Ser) + 20 tRNA(Thr) + 4 tRNA(Trp) + 26 tRNA(Val) + 21 tRNA(Asp) + 20 tRNA (Glu) + PAS_chr1-1_0277_peptide | cytoplasm | - | - | -
PAS_chr1-1_0277 folding into c | PAS_chr1-1_0277_peptide -> PAS_chr1-1_0277_folding | cytoplasm | - | - | -
PGL_no_1_fwd_complex_formation | PAS_chr1-1_0277_folding -> PGL_no_1_fwd_complex | cytoplasm | - | - | -
PAS_chr1-1_0277 Misfolding | PAS_chr1-1_0277_folding -> PAS_chr1-1_0277_misfolding | cytoplasm | - | - | -
PAS_chr1-1_0277 Misfolding | PAS_chr1-1_0277_misfolding -> PAS_chr1-1_0277_subunit | cytoplasm | - | - | -
r_PAS_chr1-1_0277_subunit_degradation | 375 H2O + 375 ATP + PAS_chr1-1_0277_subunit -> 375 H+ + 375 Phosphate + 4 L-Glutamine + 20 L-Glutamate + 375 ADP + 4 L-Methionine + 17 L-Serine + 19 L-Alanine + 21 L-Aspartate + 15 Glycine + 11 L-Asparagine + 11 L-Arginine + 4 L-Tryptophan + 12 L-Phenylalanine + 28 L-Lysine + 7 L-Tyrosine + 20 L-Threonine + 3 L-Cysteine + 27 L-Leucine + 6 L-Histidine + 26 L-Valine + 18 L-Proline + 17 L-Isoleucine | cytoplasm | - | - | -
r_PAS_chr1-1_0280_peptide_translation | 2474 H2O + 1237 ATP + 1237 GTP + 25 L-Tyrosyl-tRNA(Tyr) + 33 L-Alanyl-tRNA(Ala) + 22 L-Arginyl-tRNA(Arg) + 28 L-Asparaginyl-tRNA(Asn) + 9 L-Cysteinyl-tRNA(Cys) + 22 L-Glutaminyl-tRNA(Gln) + 40 Glycyl-tRNA(Gly) + 12 L-Histidyl-tRNA(His) + 35 L-Isoleucyl-tRNA(Ile) + 56 L-Leucyl-tRNA(Leu) + 47 L-Lysine-tRNA (Lys) + 8 L-Methionyl-tRNA (Met) + 26 L-Phenylalanyl-tRNA(Phe) + 25 L-Prolyl-tRNA(Pro) + 60 L-Seryl-tRNA(Ser) + 31 L-Threonyl-tRNA(Thr) + 9 L-Tryptophanyl-tRNA(Trp) + 41 L-Valyl-tRNA(Val) + 41 L-Aspartyl-tRNA(Asp) + 48 L-Glutamyl-tRNA(Glu) -> 2474 H+ + 2474 Phosphate + 1237 ADP + 1237 GDP + 25 tRNA(Tyr) + 33 tRNA(Ala) + 22 tRNA(Arg) + 28 tRNA(Asn) + 9 tRNA(Cys) + 22 tRNA(Gln) + 40 tRNA(Gly) + 12 tRNA(His) + 35 tRNA(Ile) + 56 tRNA(Leu) + 47 tRNA(Lys) + 8 tRNA(Met) + 26 tRNA(Phe) + 25 tRNA(Pro) + 60 tRNA(Ser) + 31 tRNA(Thr) + 9 tRNA(Trp) + 41 tRNA(Val) + 41 tRNA(Asp) + 48 tRNA (Glu) + PAS_chr1-1_0280_peptide | cytoplasm | - | - | -
PAS_chr1-1_0280 folding into c | PAS_chr1-1_0280_peptide -> PAS_chr1-1_0280_folding | cytoplasm | - | - | -
XYLK_no_1_fwd_complex_formation | PAS_chr1-1_0280_folding -> XYLK_no_1_fwd_complex | cytoplasm | - | - | -
PAS_chr1-1_0280 Misfolding | PAS_chr1-1_0280_folding -> PAS_chr1-1_0280_misfolding | cytoplasm | - | - | -
PAS_chr1-1_0280 Misfolding | PAS_chr1-1_0280_misfolding -> PAS_chr1-1_0280_subunit | cytoplasm | - | - | -
r_PAS_chr1-1_0280_subunit_degradation | 802 H2O + 802 ATP + PAS_chr1-1_0280_subunit -> 802 H+ + 802 Phosphate + 22 L-Glutamine + 48 L-Glutamate + 802 ADP + 8 L-Methionine + 60 L-Serine + 33 L-Alanine + 41 L-Aspartate + 40 Glycine + 28 L-Asparagine + 22 L-Arginine + 9 L-Tryptophan + 26 L-Phenylalanine + 47 L-Lysine + 25 L-Tyrosine + 31 L-Threonine + 9 L-Cysteine + 56 L-Leucine + 12 L-Histidine + 41 L-Valine + 25 L-Proline + 35 L-Isoleucine | cytoplasm | - | - | -
r_PAS_chr1-1_0282_peptide_translation | 3474 H2O + 1737 ATP + 1737 GTP + 40 L-Tyrosyl-tRNA(Tyr) + 79 L-Alanyl-tRNA(Ala) + 40 L-Arginyl-tRNA(Arg) + 52 L-Asparaginyl-tRNA(Asn) + 12 L-Cysteinyl-tRNA(Cys) + 35 L-Glutaminyl-tRNA(Gln) + 46 Glycyl-tRNA(Gly) + 21 L-Histidyl-tRNA(His) + 61 L-Isoleucyl-tRNA(Ile) + 69 L-Leucyl-tRNA(Leu) + 49 L-Lysine-tRNA (Lys) + 21 L-Methionyl-tRNA (Met) + 31 L-Phenylalanyl-tRNA(Phe) + 39 L-Prolyl-tRNA(Pro) + 55 L-Seryl-tRNA(Ser) + 55 L-Threonyl-tRNA(Thr) + 11 L-Tryptophanyl-tRNA(Trp) + 47 L-Valyl-tRNA(Val) + 45 L-Aspartyl-tRNA(Asp) + 60 L-Glutamyl-tRNA(Glu) -> 3474 H+ + 3474 Phosphate + 1737 ADP + 1737 GDP + 40 tRNA(Tyr) + 79 tRNA(Ala) + 40 tRNA(Arg) + 52 tRNA(Asn) + 12 tRNA(Cys) + 35 tRNA(Gln) + 46 tRNA(Gly) + 21 tRNA(His) + 61 tRNA(Ile) + 69 tRNA(Leu) + 49 tRNA(Lys) + 21 tRNA(Met) + 31 tRNA(Phe) + 39 tRNA(Pro) + 55 tRNA(Ser) + 55 tRNA(Thr) + 11 tRNA(Trp) + 47 tRNA(Val) + 45 tRNA(Asp) + 60 tRNA (Glu) + PAS_chr1-1_0282_peptide | cytoplasm | - | - | -
PAS_chr1-1_0282 folding into c | PAS_chr1-1_0282_peptide -> PAS_chr1-1_0282_folding | cytoplasm | - | - | -
RNDR1n_no_2_fwd_complex_formation | PAS_chr4_0197_folding + PAS_chr1-1_0282_folding -> RNDR1n_no_2_fwd_complex | cytoplasm | - | - | -
RNDR2n_no_2_fwd_complex_formation | PAS_chr4_0197_folding + PAS_chr1-1_0282_folding -> RNDR2n_no_2_fwd_complex | cytoplasm | - | - | -